Porphyrin and chlorophyll metabolism in an organism or community that the file does not name
Subsystem of ModelinRefCondition_mgdg180_c (bgoli/cbmpy-dev), a genome-scale metabolic model of an organism or community that the file does not name. It holds 19 reactions.
The model file names no subsystems; reactions are grouped by the subsystem or pathway that their identifiers have in BiGG, VMH, KEGG or MetaCyc, so a group may be only a fragment of its pathway.

reaction | equation | compartment | EC | gene rule | PMID
PC6AR: precorrin-6A reductase | H+ + Nicotinamide adenine dinucleotide phosphate - reduced + Precorrin 6A → Nicotinamide adenine dinucleotide phosphate + Precorrin 6B | cytosol | 1.3.1.54 | - | -
PC6YM: precorrin-6Y C5,15-methyltransferase (decarboxylating) | 2 S-Adenosyl-L-methionine + Precorrin 6B → 2 H+ + CO2 + 2 S-Adenosyl-L-homocysteine + Precorrin 8 | cytosol | 2.1.1.132 | - | -
R05224: Hydrogenobyrinate  <=> Hydrogenobyrinate a,c diamide | 2 ATP + H2O + 2 L-Glutamine + Reduced ferredoxin + Hydrogenobyrinate → 2 ADP + H+ + Diphosphate + 2 L-Glutamate + Oxidized ferredoxin + Hydrogenobyrinate a,c diamide | cytosol | - | - | -
CHPHYS: chlorophyll a synthase | H+ + Chlorophyllide a + Phytyl diphosphate → Diphosphate + Chlorophyll a | cytosol | 2.5.1.62 | - | -
PC20M: precorrin-2 C20-methyltransferase | S-Adenosyl-L-methionine + dihydrosirohydrochlorin → H+ + S-Adenosyl-L-homocysteine + Precorrin 3 A | cytosol | 2.1.1.130 | - | -
R05217: Precorrin 3A + Oxygen <=> Precorrin 3B | H+ + 0.5 O2 + Precorrin 3 A → Precorrin 3B | cytosol | - | - | -
PC17M: precorrin-3B C17-methyltransferase | S-Adenosyl-L-methionine + Precorrin 3B → 3 H+ + S-Adenosyl-L-homocysteine + Precorrin 4 | cytosol | 2.1.1.131 | - | -
PC11M: precorrin-4 C11-methyltransferase | S-Adenosyl-L-methionine + Precorrin 4 → H+ + S-Adenosyl-L-homocysteine + Precorrin 5 | cytosol | 2.1.1.133 | - | -
CYRDAAT: cob(I)yrinic acid a,c-diamide adenosyltransferase | ATP + H+ + Cob(I)yrinate a,c diamide → Adenosyl cobyrinate diamide + Inorganic triphosphate | cytosol | 2.5.1.17 | - | -
UPPDC2: uroporphyrinogen decarboxylase (uroporphyrinogen I) | 4 H+ + Uroporphyrinogen I → 4 CO2 + Coproporphyrinogen I | cytosol | 4.1.1.37 | - | -
MPML: Mg-protoporphyrin IX magnesium-lyase | ATP + H2O + Protoporphyrin + magnesium ⇌ ADP + 3 H+ + Phosphate + Magnesium protoporphyrin | cytosol | 6.6.1.1 | - | -
MPOMT: S-adenosyl-L-methionine_magnesium-protoporphyrin-IX O-methyltransferase | S-Adenosyl-L-methionine + Magnesium protoporphyrin → S-Adenosyl-L-homocysteine + Magnesium protoporphyrin monomethyl ester | cytosol | 2.1.1.11 | - | -
MPOMC2: magnesium-protoporphyrin-IX 13-monomethyl ester,NADPH_h2o oxidoreductase (hydroxylating) | H2O + Nicotinamide adenine dinucleotide phosphate + Magnesium protoporphyrin monomethyl ester → H+ + Nicotinamide adenine dinucleotide phosphate - reduced + 13(1)-Hydroxy-magnesium-protoporphyrin IX 13-monomethyl ester | cytosol | - | - | -
MPOMMM: magnesium-protoporphyrin-IX 13-monomethyl ester,NADPH_oxygen oxidoreductase (hydroxylating) | H+ + O2 + Nicotinamide adenine dinucleotide phosphate - reduced + 13(1)-Hydroxy-magnesium-protoporphyrin IX 13-monomethyl ester → 2 H2O + Nicotinamide adenine dinucleotide phosphate + 13(1)-Oxo-magnesium-protoporphyrin IX 13-monomethyl ester | cytosol | 1.14.13.81 | - | -
MPOMOR: magnesium-protoporphyrin-IX 13-monomethyl ester NADPH_oxygen oxidoreductase (hydroxylating) | H+ + O2 + Nicotinamide adenine dinucleotide phosphate - reduced + 13(1)-Oxo-magnesium-protoporphyrin IX 13-monomethyl ester → 2 H2O + Nicotinamide adenine dinucleotide phosphate + Divinylprotochlorophyllide | cytosol | 1.14.13.81 | - | -
DVOCHR: divinyl protochlorophyllide a 8-vinyl-reductase | H+ + Nicotinamide adenine dinucleotide phosphate - reduced + Divinylprotochlorophyllide → Nicotinamide adenine dinucleotide phosphate + Protochlorophyllide | cytosol | 1.3.1.75 | - | -
MPOMOR2: magnesium-protoporphyrin-IX 13-monomethyl ester,NADPH | Nicotinamide adenine dinucleotide phosphate + 13(1)-Oxo-magnesium-protoporphyrin IX 13-monomethyl ester → H+ + Nicotinamide adenine dinucleotide phosphate - reduced + Divinylprotochlorophyllide | cytosol | - | - | -
MPOMMM2: magnesium-protoporphyrin-IX 13-monomethyl ester,NADPH | Nicotinamide adenine dinucleotide phosphate + 13(1)-Hydroxy-magnesium-protoporphyrin IX 13-monomethyl ester → H+ + Nicotinamide adenine dinucleotide phosphate - reduced + 13(1)-Oxo-magnesium-protoporphyrin IX 13-monomethyl ester | cytosol | - | - | -
MPOMC1: magnesium-protoporphyrin-IX 13-monomethyl ester,NADPH_oxygen oxidoreductase (hydroxylating) | H+ + O2 + Nicotinamide adenine dinucleotide phosphate - reduced + Magnesium protoporphyrin monomethyl ester → H2O + Nicotinamide adenine dinucleotide phosphate + 13(1)-Hydroxy-magnesium-protoporphyrin IX 13-monomethyl ester | cytosol | 1.14.13.81 | - | -